AGORA2 Neisseria sicca ATCC 29256: Transport, periplasmatic (part 2 of 2)
Organism: Neisseria sicca ATCC 29256
228 reactions.
Reactions are grouped by the subsystem they have in other AGORA2 strains.

reaction | equation | compartment | EC | gene rule | PMID
GLYMETtex: Glycyl-L-methionine diffusion extracellular to periplasm | Glycyl-L-methionine [extracellular] <-> Glycyl-L-methionine [periplasm] | several | - | - | -
GLYMETabcpp: Glycyl-L-methionine transport via ABC system, periplasmatic | ATP [cytoplasm] + Glycyl-L-methionine [periplasm] + H2O [cytoplasm] -> ADP [cytoplasm] + Glycyl-L-methionine [cytoplasm] + H+ [cytoplasm] + phosphate [cytoplasm] | several | - | - | -
GLYPHEtex: Glycylphenylalanine diffusion extracellular to periplasm | Glycylphenylalanine [extracellular] <-> Glycylphenylalanine [periplasm] | several | - | - | -
GLYPHEabcpp: Glycyl-L-phenylalanine transport via ABC system, periplasmatic | ATP [cytoplasm] + Glycylphenylalanine [periplasm] + H2O [cytoplasm] -> ADP [cytoplasm] + Glycylphenylalanine [cytoplasm] + H+ [cytoplasm] + phosphate [cytoplasm] | several | - | - | -
GLYPROtex: Glycylproline diffusion extracellular to periplasm | Glycylproline [extracellular] <-> Glycylproline [periplasm] | several | - | - | -
GLYPROabcpp: Glycyl-L-proline transport via ABC system, periplasmatic | ATP [cytoplasm] + Glycylproline [periplasm] + H2O [cytoplasm] -> ADP [cytoplasm] + Glycylproline [cytoplasm] + H+ [cytoplasm] + phosphate [cytoplasm] | several | - | - | -
GLYTYRtex: Glycyl-L-tyrosine diffusion extracellular to periplasm | Glycyl-L-tyrosine [extracellular] <-> Glycyl-L-tyrosine [periplasm] | several | - | - | -
GLYTYRabcpp: Glycyl-L-tyrosine transport via ABC system, periplasmatic | ATP [cytoplasm] + Glycyl-L-tyrosine [periplasm] + H2O [cytoplasm] -> ADP [cytoplasm] + Glycyl-L-tyrosine [cytoplasm] + H+ [cytoplasm] + phosphate [cytoplasm] | several | - | - | -
GLYtex: Glycine diffusion extracellular to periplasm | Glycine [extracellular] <-> Glycine [periplasm] | several | - | - | -
GLYt4rpp: glycine reversible transport via sodium symport, periplasmatic | Glycine [periplasm] + Sodium [periplasm] <-> Glycine [cytoplasm] + Sodium [cytoplasm] | several | - | - | -
H2Otex: Water diffusion extracellular to periplasm | H2O [extracellular] <-> H2O [periplasm] | several | - | - | -
H2Otpp: H2O Transport via Diffusion, periplasmatic | H2O [periplasm] <-> H2O [cytoplasm] | several | - | - | -
HDCAtex: Hexadecanoate (n-C16:0) diffusion extracellular to periplasm | Hexadecanoate (n-C16:0) [extracellular] <-> Hexadecanoate (n-C16:0) [periplasm] | several | - | - | -
HDCAt2pp: Hexadecanoate transport via proton symport, periplasmatic | H+ [periplasm] + Hexadecanoate (n-C16:0) [periplasm] -> H+ [cytoplasm] + Hexadecanoate (n-C16:0) [cytoplasm] | several | - | - | -
HXANtex: Hypoxanthine diffusion extracellular to periplasm | Hypoxanthine [extracellular] <-> Hypoxanthine [periplasm] | several | - | - | -
HYXNtpp: Hypoxanthine Transport, periplasmatic | Hypoxanthine [periplasm] <-> Hypoxanthine [cytoplasm] | several | - | - | -
Htex: proton diffusion extracellular to periplasm | H+ [extracellular] <-> H+ [periplasm] | several | - | - | -
ILE_Ltex: L-isoleucine diffusion extracellular to periplasm | L-isoleucine [extracellular] <-> L-isoleucine [periplasm] | several | - | - | -
ILEt2rpp: L-isoleucine reversible transport via proton symport, periplasmatic | H+ [periplasm] + L-isoleucine [periplasm] <-> H+ [cytoplasm] + L-isoleucine [cytoplasm] | several | - | - | -
LAC_Dtex: D-lactate diffusion extracellular to periplasm | D-lactate [extracellular] <-> D-lactate [periplasm] | several | - | - | -
D_LACt2pp: D-Lactate Transport via Proton Symport, periplasmatic | H+ [periplasm] + D-lactate [periplasm] <-> H+ [cytoplasm] + D-lactate [cytoplasm] | several | - | - | -
LAC_Ltex: L-lactate diffusion extracellular to periplasm | L-lactate [extracellular] <-> L-lactate [periplasm] | several | - | - | -
L_LACt2rpp: L-Lactate Reversible Transport via Proton Symport, periplasmatic | H+ [periplasm] + L-lactate [periplasm] <-> H+ [cytoplasm] + L-lactate [cytoplasm] | several | - | - | -
LEU_Ltex: L-leucine diffusion extracellular to periplasm | L-leucine [extracellular] <-> L-leucine [periplasm] | several | - | - | -
LEUt2rpp: L-leucine reversible transport via proton symport, periplasmatic | H+ [periplasm] + L-leucine [periplasm] <-> H+ [cytoplasm] + L-leucine [cytoplasm] | several | - | - | -
MALTtex: Maltose diffusion extracellular to periplasm | Maltose [extracellular] <-> Maltose [periplasm] | several | - | - | -
MALTabcpp: maltose transport via ABC system, periplasmatic | ATP [cytoplasm] + H2O [cytoplasm] + Maltose [periplasm] -> ADP [cytoplasm] + H+ [cytoplasm] + Maltose [cytoplasm] + phosphate [cytoplasm] | several | 3.6.3.19 | - | -
MALTptspp: maltose transport via PEP:Pyr PTS, periplasmatic | Maltose [periplasm] + Phosphoenolpyruvate [cytoplasm] -> Maltose 6-phosphate [cytoplasm] + Pyruvate [cytoplasm] | several | - | - | -
MAL_Ltex: (S)-malate(2-) diffusion extracellular to periplasm | L-malate [extracellular] <-> L-malate [periplasm] | several | - | - | -
MALNAtpp: na1[c]/malate symporter, periplasmatic | L-malate [periplasm] + Sodium [periplasm] <-> L-malate [cytoplasm] + Sodium [cytoplasm] | several | - | - | -
MALt2rpp: L-malate reversible transport via proton symport, periplasmatic | H+ [periplasm] + L-malate [periplasm] <-> H+ [cytoplasm] + L-malate [cytoplasm] | several | - | - | -
MANtex: D-Mannose diffusion extracellular to periplasm | D-Mannose [extracellular] <-> D-Mannose [periplasm] | several | - | - | -
MANptspp: D-mannose transport via PEP:Pyr PTS, periplasmatic | D-Mannose [periplasm] + Phosphoenolpyruvate [cytoplasm] -> D-Mannose 6-phosphate [cytoplasm] + Pyruvate [cytoplasm] | several | - | - | -
METALAtex: L-methionyl-L-alanine diffusion extracellular to periplasm | L-methionyl-L-alanine [extracellular] <-> L-methionyl-L-alanine [periplasm] | several | - | - | -
METALAabcpp: L-methionyl-L-alanine transport via ABC system, periplasmatic | ATP [cytoplasm] + H2O [cytoplasm] + L-methionyl-L-alanine [periplasm] -> ADP [cytoplasm] + H+ [cytoplasm] + L-methionyl-L-alanine [cytoplasm] + phosphate [cytoplasm] | several | - | - | -
METSOX_R_Ltex: L-methionine-R-sulfoxide diffusion extracellular to periplasm | L-methionine-R-sulfoxide [extracellular] <-> L-methionine-R-sulfoxide [periplasm] | several | - | - | -
METSOX2abcpp: L-methionine R-oxide transport via ABC system, periplasmatic | ATP [cytoplasm] + H2O [cytoplasm] + L-methionine-R-sulfoxide [periplasm] -> ADP [cytoplasm] + H+ [cytoplasm] + L-methionine-R-sulfoxide [cytoplasm] + phosphate [cytoplasm] | several | - | - | -
METSOX_S_Ltex: L-Methionine Sulfoxide diffusion extracellular to periplasm | L-Methionine Sulfoxide [extracellular] <-> L-Methionine Sulfoxide [periplasm] | several | - | - | -
METSOX1abcpp: L-methionine S-oxide transport via ABC system, periplasmatic | ATP [cytoplasm] + H2O [cytoplasm] + L-Methionine Sulfoxide [periplasm] -> ADP [cytoplasm] + H+ [cytoplasm] + L-Methionine Sulfoxide [cytoplasm] + phosphate [cytoplasm] | several | - | - | -
MET_Dtex: D-Methionine diffusion extracellular to periplasm | D-Methionine [extracellular] <-> D-Methionine [periplasm] | several | - | - | -
METDabcpp: D-methionine transport via ABC system, periplasmatic | ATP [cytoplasm] + H2O [cytoplasm] + D-Methionine [periplasm] -> ADP [cytoplasm] + H+ [cytoplasm] + D-Methionine [cytoplasm] + phosphate [cytoplasm] | several | - | - | -
MET_Ltex: L-methionine diffusion extracellular to periplasm | L-methionine [extracellular] <-> L-methionine [periplasm] | several | - | - | -
METabcpp: L-methionine transport via ABC system, periplasmatic | ATP [cytoplasm] + H2O [cytoplasm] + L-methionine [periplasm] -> ADP [cytoplasm] + H+ [cytoplasm] + L-methionine [cytoplasm] + phosphate [cytoplasm] | several | - | - | -
MG2tex: magnesium diffusion extracellular to periplasm | magnesium [extracellular] <-> magnesium [periplasm] | several | - | - | -
MG2abcpp: magnesium transport via ABC system, periplasmatic | ATP [cytoplasm] + H2O [cytoplasm] + magnesium [periplasm] -> ADP [cytoplasm] + H+ [cytoplasm] + magnesium [cytoplasm] + phosphate [cytoplasm] | several | - | - | -
MGt5pp: magnesium transport in/out via permease (no H+), periplasmatic | magnesium [cytoplasm] <-> magnesium [periplasm] | several | - | - | -
MN2tex: Mn2+ diffusion extracellular to periplasm | Mn2+ [extracellular] <-> Mn2+ [periplasm] | several | - | - | -
MNt2pp: manganese transport in via proton symport, periplasmatic | H+ [periplasm] + Mn2+ [periplasm] -> H+ [cytoplasm] + Mn2+ [cytoplasm] | several | - | - | -
MNLtex: D-Mannitol diffusion extracellular to periplasm | D-Mannitol [extracellular] <-> D-Mannitol [periplasm] | several | - | - | -
MNLptspp: mannitol transport via PEP:Pyr PTS, periplasmatic | D-Mannitol [periplasm] + Phosphoenolpyruvate [cytoplasm] -> D-Mannitol 1-phosphate [cytoplasm] + Pyruvate [cytoplasm] | several | - | - | -
MQN7tex: Menaquinone 7 diffusion extracellular to periplasm | Menaquinone 7 [extracellular] <-> Menaquinone 7 [periplasm] | several | - | - | -
MK7tepp: Menaquinone secretion (menaquinone 7), periplasmatic | Menaquinone 7 [periplasm] -> Menaquinone 7 [cytoplasm] | several | - | - | -
N2Otex: Nitrous oxide diffusion extracellular to periplasm | Nitrous oxide [extracellular] <-> Nitrous oxide [periplasm] | several | - | - | -
NA1tex: Sodium diffusion extracellular to periplasm | Sodium [extracellular] <-> Sodium [periplasm] | several | - | - | -
NCHLPHNCLtex: Nitrosochloramphenicol diffusion extracellular to periplasm | Nitrosochloramphenicol [extracellular] <-> Nitrosochloramphenicol [periplasm] | several | - | - | -
tNCAPpp: Nitrosochloramphenicol transport, reversible, hypothetical reaction, periplasmatic | Nitrosochloramphenicol [periplasm] <-> Nitrosochloramphenicol [cytoplasm] | several | - | - | -
NH4tbpp: Transport of Ammonium ion, periplasmatic | Ammonium [periplasm] <-> Ammonium [cytoplasm] | several | - | - | -
NH4tex: Ammonium diffusion extracellular to periplasm | Ammonium [extracellular] <-> Ammonium [periplasm] | several | - | - | -
NO3tex: Nitrate diffusion extracellular to periplasm | Nitrate [extracellular] <-> Nitrate [periplasm] | several | - | - | -
NO3abcpp: nitrate transport via ABC system, periplasmatic | ATP [cytoplasm] + H2O [cytoplasm] + Nitrate [periplasm] -> ADP [cytoplasm] + H+ [cytoplasm] + Nitrate [cytoplasm] + phosphate [cytoplasm] | several | 3.6.3.26 | - | -
NOtex: Nitric oxide diffusion extracellular to periplasm | Nitric oxide [extracellular] <-> Nitric oxide [periplasm] | several | - | - | -
NZPtex: Nitrazepam, Benzalin, Neozepam diffusion extracellular to periplasm | Nitrazepam, Benzalin, Neozepam [extracellular] <-> Nitrazepam, Benzalin, Neozepam [periplasm] | several | - | - | -
tNZPpp: Nitrazepam transport, reversible, hypothetical reaction, periplasmatic | Nitrazepam, Benzalin, Neozepam [periplasm] <-> Nitrazepam, Benzalin, Neozepam [cytoplasm] | several | - | - | -
O2t5ipp: O2 transport in via diffusion, periplasmatic | O2 [periplasm] -> O2 [cytoplasm] | several | - | - | -
O2tex: O2 diffusion extracellular to periplasm | O2 [extracellular] <-> O2 [periplasm] | several | - | - | -
OCDCAtex: octadecanoate (n-C18:0) diffusion extracellular to periplasm | octadecanoate (n-C18:0) [extracellular] <-> octadecanoate (n-C18:0) [periplasm] | several | - | - | -
OCDCAt2pp: Octadecanoate transport via proton symport, periplasmatic | H+ [periplasm] + octadecanoate (n-C18:0) [periplasm] -> H+ [cytoplasm] + octadecanoate (n-C18:0) [cytoplasm] | several | - | - | -
OXAtepp: Oxalate secretion by diffusion, periplasmatic | oxalate(2-) [cytoplasm] -> oxalate(2-) [periplasm] | several | - | - | -
OXAtex: oxalate(2-) diffusion extracellular to periplasm | oxalate(2-) [extracellular] <-> oxalate(2-) [periplasm] | several | - | - | -
PHEMEtex: Protoheme diffusion extracellular to periplasm | Protoheme [extracellular] <-> Protoheme [periplasm] | several | - | - | -
HEMEtipp: Heme transport via ABC system, periplasmatic | ATP [cytoplasm] + H2O [cytoplasm] + Protoheme [periplasm] -> ADP [cytoplasm] + H+ [cytoplasm] + Protoheme [cytoplasm] + phosphate [cytoplasm] | several | - | - | -
PHE_Ltex: L-phenylalanine diffusion extracellular to periplasm | L-phenylalanine [extracellular] <-> L-phenylalanine [periplasm] | several | - | - | -
PHEt2rpp: L-phenylalanine reversible transport via proton symport, periplasmatic | H+ [periplasm] + L-phenylalanine [periplasm] <-> H+ [cytoplasm] + L-phenylalanine [cytoplasm] | several | - | - | -
PIt6bpp: Transport of Orthophosphate, periplasmatic | H+ [periplasm] + phosphate [periplasm] <-> H+ [cytoplasm] + phosphate [cytoplasm] | several | - | - | -
PItex: hydrogenphosphate diffusion extracellular to periplasm | phosphate [extracellular] <-> phosphate [periplasm] | several | - | - | -
PPIt2epp: Diphosphate export via proton symport, periplasmatic | H+ [cytoplasm] + Diphosphate [cytoplasm] -> H+ [periplasm] + Diphosphate [periplasm] | several | - | - | -
PPItex: Diphosphate diffusion extracellular to periplasm | Diphosphate [extracellular] <-> Diphosphate [periplasm] | several | - | - | -
PRO_Ltex: L-proline diffusion extracellular to periplasm | L-proline [extracellular] <-> L-proline [periplasm] | several | - | - | -
PROabcpp: L-proline transport via ABC system, periplasmatic | ATP [cytoplasm] + H2O [cytoplasm] + L-proline [periplasm] -> ADP [cytoplasm] + H+ [cytoplasm] + phosphate [cytoplasm] + L-proline [cytoplasm] | several | - | - | -
PROt4rpp: proline transporter, periplasmatic | Sodium [periplasm] + L-proline [periplasm] <-> Sodium [cytoplasm] + L-proline [cytoplasm] | several | - | - | -
PTRCtex: Putrescine diffusion extracellular to periplasm | Putrescine [extracellular] <-> Putrescine [periplasm] | several | - | - | -
PTRCabcpp: Putrescine-ABC transport, periplasmatic | ATP [cytoplasm] + H2O [cytoplasm] + Putrescine [periplasm] -> ADP [cytoplasm] + H+ [cytoplasm] + phosphate [cytoplasm] + Putrescine [cytoplasm] | several | 3.6.3.31 | - | -
SALCNtex: Salicin diffusion extracellular to periplasm | Salicin [extracellular] <-> Salicin [periplasm] | several | - | - | -
SALCptspp: salicin transport via PEP:Pyr PTS, periplasmatic | Phosphoenolpyruvate [cytoplasm] + Salicin [periplasm] -> Pyruvate [cytoplasm] + Salicin 6-phosphate [cytoplasm] | several | - | - | -
SBT_Dtex: D-glucitol diffusion extracellular to periplasm | D-glucitol [extracellular] <-> D-glucitol [periplasm] | several | - | - | -
SBTptspp: D sorbitol transport via PEPPyr PTS, periplasmatic | Phosphoenolpyruvate [cytoplasm] + D-glucitol [periplasm] -> Pyruvate [cytoplasm] + D-Sorbitol 6-phosphate [cytoplasm] | several | - | - | -
SER_Ltex: L-serine diffusion extracellular to periplasm | L-serine [extracellular] <-> L-serine [periplasm] | several | - | - | -
SERt2rpp: L-serine reversible transport via proton symport, periplasmatic | H+ [periplasm] + L-serine [periplasm] <-> H+ [cytoplasm] + L-serine [cytoplasm] | several | - | - | -
SO4tex: sulfate diffusion extracellular to periplasm | sulfate [extracellular] <-> sulfate [periplasm] | several | - | - | -
SULabcpp: sulfate transport via ABC system, periplasmatic | ATP [cytoplasm] + H2O [cytoplasm] + sulfate [periplasm] -> ADP [cytoplasm] + H+ [cytoplasm] + phosphate [cytoplasm] + sulfate [cytoplasm] | several | 3.6.3.25 | - | -
SPMDtex: Spermidine diffusion extracellular to periplasm | Spermidine [extracellular] <-> Spermidine [periplasm] | several | - | - | -
SPMDabcpp: spermidine transport via ABC system, periplasmatic | ATP [cytoplasm] + H2O [cytoplasm] + Spermidine [periplasm] -> ADP [cytoplasm] + H+ [cytoplasm] + phosphate [cytoplasm] + Spermidine [cytoplasm] | several | 3.6.3.31 | - | -
SUCCtex: Succinate diffusion extracellular to periplasm | Succinate [extracellular] <-> Succinate [periplasm] | several | - | - | -
SUCCt2rpp: succinate transport via proton symport, periplasmatic | H+ [periplasm] + Succinate [periplasm] <-> H+ [cytoplasm] + Succinate [cytoplasm] | several | - | - | -
SUCRtex: Sucrose diffusion extracellular to periplasm | Sucrose [extracellular] <-> Sucrose [periplasm] | several | - | - | -
SUCptspp: sucrose transport via PEP:Pyr PTS, periplasmatic | Phosphoenolpyruvate [cytoplasm] + Sucrose [periplasm] -> Pyruvate [cytoplasm] + Sucrose 6-phosphate [cytoplasm] | several | - | - | -
TAURtex: Taurine diffusion extracellular to periplasm | Taurine [extracellular] <-> Taurine [periplasm] | several | - | - | -
TAURabcpp: taurine transport via ABC system, periplasmatic | ATP [cytoplasm] + H2O [cytoplasm] + Taurine [periplasm] -> ADP [cytoplasm] + H+ [cytoplasm] + phosphate [cytoplasm] + Taurine [cytoplasm] | several | 3.6.3.36 | - | -
THMtex: Thiamin diffusion extracellular to periplasm | Thiamin [extracellular] <-> Thiamin [periplasm] | several | - | - | -
THMabcpp: thiamine transport via ABC system, periplasmatic | ATP [cytoplasm] + H2O [cytoplasm] + Thiamin [periplasm] -> ADP [cytoplasm] + H+ [cytoplasm] + phosphate [cytoplasm] + Thiamin [cytoplasm] | several | - | - | -
TREtex: Trehalose diffusion extracellular to periplasm | Trehalose [extracellular] <-> Trehalose [periplasm] | several | - | - | -
TREptspp: trehalose transport via PEP:Pyr PTS, periplasmatic | Phosphoenolpyruvate [cytoplasm] + Trehalose [periplasm] -> Pyruvate [cytoplasm] + alpha,alpha-Trehalose 6-phosphate [cytoplasm] | several | 2.7.1.69 | - | -
TRP_Ltex: L-tryptophan diffusion extracellular to periplasm | L-tryptophan [extracellular] <-> L-tryptophan [periplasm] | several | - | - | -
TRPt2rpp: L-tryptophan reversible transport via proton symport, periplasmatic | H+ [periplasm] + L-tryptophan [periplasm] <-> H+ [cytoplasm] + L-tryptophan [cytoplasm] | several | - | - | -
TSULtex: thiosulfate(2-) diffusion extracellular to periplasm | thiosulfate(2-) [extracellular] <-> thiosulfate(2-) [periplasm] | several | - | - | -
TSULabcpp: thiosulfate transport via ABC system, periplasmatic | ATP [cytoplasm] + H2O [cytoplasm] + thiosulfate(2-) [periplasm] -> ADP [cytoplasm] + H+ [cytoplasm] + phosphate [cytoplasm] + thiosulfate(2-) [cytoplasm] | several | 3.6.3.25 | - | -
TTDCAtex: tetradecanoate (n-C14:0) diffusion extracellular to periplasm | tetradecanoate (n-C14:0) [extracellular] <-> tetradecanoate (n-C14:0) [periplasm] | several | - | - | -
TTDCAt2pp: Tetradecanoate transport via proton symport, periplasmatic | H+ [periplasm] + tetradecanoate (n-C14:0) [periplasm] -> H+ [cytoplasm] + tetradecanoate (n-C14:0) [cytoplasm] | several | - | - | -
TYR_Ltex: L-tyrosine diffusion extracellular to periplasm | L-tyrosine [extracellular] <-> L-tyrosine [periplasm] | several | - | - | -
TYRt2rpp: L-tyrosine reversible transport via proton symport, periplasmatic | H+ [periplasm] + L-tyrosine [periplasm] <-> H+ [cytoplasm] + L-tyrosine [cytoplasm] | several | - | - | -
URAtex: uracil diffusion extracellular to periplasm | uracil [extracellular] <-> uracil [periplasm] | several | - | - | -
URAt2pp: uracil transport in via proton symport, periplasmatic | H+ [periplasm] + uracil [periplasm] -> H+ [cytoplasm] + uracil [cytoplasm] | several | - | - | -
VAL_Ltex: L-valine diffusion extracellular to periplasm | L-valine [extracellular] <-> L-valine [periplasm] | several | - | - | -
VALt2rpp: L-valine reversible transport via proton symport, periplasmatic | H+ [periplasm] + L-valine [periplasm] <-> H+ [cytoplasm] + L-valine [cytoplasm] | several | - | - | -
XANtex: Xanthine diffusion extracellular to periplasm | Xanthine [extracellular] <-> Xanthine [periplasm] | several | - | - | -
XANt2rpp: xanthine transport in via proton symport, periplasmatic | H+ [periplasm] + Xanthine [periplasm] <-> H+ [cytoplasm] + Xanthine [cytoplasm] | several | - | - | -